One subsystem of AGORA 1.03 Fusobacterium gonidiaformans ATCC 25563, a genome-scale metabolic model of Fusobacterium gonidiaformans ATCC 25563: 4 reactions and 3 genes.

1. Adenine Phosphoribosyltransferase, EC 2.4.2.7, 2.4.2.8
   Adenine + 5-Phospho-alpha-D-ribose 1-diphosphate -> AMP + Diphosphate  (cytosol)
   Genes: 469615.3.peg.12

2. Guanine Phosphoribosyltransferase, EC 2.4.2.22, 2.4.2.7, 2.4.2.8
   Guanine + 5-Phospho-alpha-D-ribose 1-diphosphate -> GMP + Diphosphate  (cytosol)
   Genes: 469615.3.peg.529

3. Hypoxanthine Phosphoribosyltransferase (Hypoxanthine), EC 2.4.2.8
   Hypoxanthine + 5-Phospho-alpha-D-ribose 1-diphosphate -> IMP + Diphosphate  (cytosol)
   Genes: 469615.3.peg.529

4. uracil phosphoribosyltransferase, EC 2.4.2.9
   5-Phospho-alpha-D-ribose 1-diphosphate + uracil -> Diphosphate + UMP  (cytosol)
   Genes: 469615.3.peg.508

Subsystem: Nucleotide salvage pathway